One subsystem of Path2Models BMID000000141048, a genome-scale metabolic model of Yersinia pestis (strain Z176003): 1 reaction and 1 gene.
The model assigns no subsystems; reactions are grouped by the KEGG pathway of their KEGG reaction, so a group may be only a fragment of its pathway. Arrows are two-way because the pipeline did not curate directions.

1. 3,4-Dihydroxy-L-phenylalanine carboxy-lyase, EC 4.1.1.25, 4.1.1.28
   H(+) + L-dopa zwitterion <=> CO(2) + dopamine  (intracellular)
   Genes: YPZ3_1100

Subsystem: Betalain biosynthesis